Histidine metabolism in Streptococcus agalactiae STIR CD 09
Subsystem of AGORA2 Streptococcus agalactiae STIR CD 09, a genome-scale metabolic model of Streptococcus agalactiae STIR CD 09, version 2.01. It holds 12 reactions and 5 genes.

1. ATP phosphoribosyltransferase (ATPPRT), EC 2.4.2.17
   ATP + 5-Phospho-alpha-D-ribose 1-diphosphate -> Diphosphate + 1-(5-Phosphoribosyl)-ATP  (cytosol)

2. phosphoribosyl-ATP pyrophosphatase (PRATPP), EC 3.6.1.31
   H2O + 1-(5-Phosphoribosyl)-ATP -> H+ + Diphosphate + 1-(5-Phosphoribosyl)-AMP  (cytosol)

3. phosphoribosyl-AMP cyclohydrolase (PRAMPC), EC 3.5.4.19
   H2O + 1-(5-Phosphoribosyl)-AMP -> 1-(5-Phosphoribosyl)-5-[(5-phosphoribosylamino)methylideneamino]imidazole-4-carboxamide  (cytosol)

4. 1-(5-phosphoribosyl)-5-[(5-phosphoribosylamino)methylideneamino)imidazole-4-carboxamide isomerase (PRMICI), EC 5.3.1.16
   1-(5-Phosphoribosyl)-5-[(5-phosphoribosylamino)methylideneamino]imidazole-4-carboxamide <-> 5-[(5-phospho-1-deoxyribulos-1-ylamino)methylideneamino]-1-(5-phosphoribosyl)imidazole-4-carboxamide  (cytosol)

5. Imidazole-glycerol-3-phosphate synthase (IG3PS), EC 2.4.2.-
   L-glutamine + 5-[(5-phospho-1-deoxyribulos-1-ylamino)methylideneamino]-1-(5-phosphoribosyl)imidazole-4-carboxamide -> 5-Amino-1-(5-Phospho-D-ribosyl)imidazole-4-carboxamide + D-erythro-1-(Imidazol-4-yl)glycerol 3-phosphate + L-glutamate + H+  (cytosol)

6. imidazoleglycerol-phosphate dehydratase (IGPDH), EC 4.2.1.19
   D-erythro-1-(Imidazol-4-yl)glycerol 3-phosphate -> H2O + 3-(Imidazol-4-yl)-2-oxopropyl phosphate  (cytosol)

7. Histidinol-phosphate aminotransferase (EC 2.6.1.9) (HSTPTr)
   2-Oxoglutarate + L-Histidinol phosphate <-> L-glutamate + 3-(Imidazol-4-yl)-2-oxopropyl phosphate  (cytosol)

8. formimidoylglutamase (FGLU), EC 3.5.3.8
   N-Formimidoyl-L-glutamate + H2O + H+ -> Formamide + L-glutamate  (cytosol)
   Genes: SAG0122_RS118230

9. histidinol-phosphatase (HISTP), EC 3.1.3.15
   H2O + L-Histidinol phosphate -> L-Histidinol + phosphate  (cytosol)
   Genes: 1154846.3.1648_11.peg

10. histidinol dehydrogenase (HISTD), EC 1.1.1.23
   H2O + L-Histidinol + 2 NAD+ -> 3 H+ + L-histidine + 2 NADH  (cytosol)

11. Histidine Decarboxylase (HISDC), EC 4.1.1.22, 4.1.1.28
   H+ + L-histidine -> CO2 + Histamine  (cytosol)
   Genes: SAG0122_RS115445 or WP_000019273.1

12. N-Formyl-L-aspartate amidohydrolase (NFASPAH)
   H2O + N-Formyl-L-aspartate <-> L-aspartate + Formate  (cytosol)
   Genes: SAG0122_RS112785

Genes: SAG0122_RS118230, SAG0122_RS115445, WP_000019273.1, 1154846.3.1648_11.peg, SAG0122_RS112785